One subsystem of EMBL GEMs Rodentibacter pneumotropicus DSM 21403, a genome-scale metabolic model of Rodentibacter pneumotropicus DSM 21403: 13 reactions and 18 genes.
The model file names no subsystems; reactions are grouped by the subsystem or pathway that their identifiers have in BiGG, VMH, KEGG or MetaCyc, so a group may be only a fragment of its pathway.

reaction | equation | compartment | EC | gene rule | PMID
Alanyl aminopeptidase (cys-gly) | Cys-Gly + H2O → L-Cysteine + Glycine | cytosol | 3.4.13.18 | TR34_RS09950 [WP_018355286_1] or pepB [WP_018355359_1] or pepN [WP_018355726_1] or TR34_RS08535 [WP_018355978_1] or pepD [WP_018357240_1] | -
Cysteine synthase  Thiosulfate | O-Acetyl-L-serine + Reduced thioredoxin + Thiosulfate ⇌ Acetate + L-Cysteine + H+ + Sulfite + Oxidized thioredoxin | cytosol | 2.5.1.47, 2.5.1.49, 4.2.99.8 | - | -
Cysteine Desulfhydrase | L-Cysteine + H2O → Hydrogen sulfide + Ammonium + Pyruvate | cytosol | 4.4.1.8 | metC [WP_018355767_1] or tnaA [WP_018355885_1] | -
Cysteine synthase | O-Acetyl-L-serine + Hydrogen sulfide → Acetate + L-Cysteine + H+ | cytosol | 2.5.1.65 | cysK [WP_018356538_1] | -
Cysteine desulfurase | L-Cysteine → L-Alanine + Sulfur | cytosol | - | TR34_RS09950 [WP_018355286_1] | -
Sulfite reductase  NADPH2 | 5 H+ + 3 NADPH + Sulfite → 3 H2O + Hydrogen sulfide + 3 NADP+ | cytosol | 1.8.1.2 | mioC [WP_018355858_1] | -
Sulfate adenyltransferase | ATP + GTP + H2O + Sulfate → Adenosine 5'-phosphosulfate + GDP + Phosphate + Diphosphate | cytosol | 2.7.7.4 | tuf [WP_018356115_1] | -
Adenylyl-sulfate kinase | Adenosine 5'-phosphosulfate + ATP → ADP + H+ + 3'-Phosphoadenylyl sulfate | cytosol | 2.7.1.25 | apbC [WP_018355738_1] | -
Phosphoadenylyl-sulfate reductase (thioredoxin) | 3'-Phosphoadenylyl sulfate + Reduced thioredoxin → 2 H+ + Adenosine 3',5'-bisphosphate + Sulfite + Oxidized thioredoxin | cytosol | 1.8.4.8 | trxA [WP_018357021_1] | -
3',5'-bisphosphate nucleotidase | H2O + Adenosine 3',5'-bisphosphate → AMP + Phosphate | cytosol | 3.1.3.7 | cysQ [WP_018356970_1] | -
Phosphoadenylyl-sulfate reductase (glutaredoxin) | Glutaredoxin (reduced) + 3'-Phosphoadenylyl sulfate → Glutaredoxin (oxidized) + 2 H+ + Adenosine 3',5'-bisphosphate + Sulfite | cytosol | 1.8.4.8 | TR34_RS03110 [WP_018356102_1] or TR34_RS09295 [WP_018356685_1] or grxD [WP_018357028_1] | -
Serine O-acetyltransferase | Acetyl-CoA + L-Serine ⇌ O-Acetyl-L-serine + CoA | cytosol | 2.3.1.30 | cysE [WP_018356151_1] | -
O-acetyl-L-serine sulfhydrylase | O-Acetyl-L-serine + Thiosulfate → Acetate + S-Sulfo-L-cysteine | cytosol | 2.5.1.47 | TR34_RS06810 [WP_018357019_1] | -

Subsystem: Cysteine Metabolism